Arginine and proline metabolism - Paenibacillus sp. FSL R7-0273
KEGG pathway paea00330
Organism: Paenibacillus sp. FSL R7-0273 (Prokaryotes > Bacteria > Bacilli > Paenibacillus)
Genes are placed on KEGG's reference pathway by orthology. The organism may not use every step.
Class: Metabolism > Amino acid metabolism

Proline biosynthesis, glutamate => proline (module M00015, complete in this genome)
1. L-Glutamate => L-Glutamyl 5-phosphate. ATP + L-Glutamate <=> ADP + L-Glutamyl 5-phosphate (R00239, EC 2.7.2.11). Catalysed by glutamate 5-kinase: R70723_21095.
2. L-Glutamyl 5-phosphate => L-Glutamate 5-semialdehyde. L-Glutamate 5-semialdehyde + Orthophosphate + NADP+ <=> L-Glutamyl 5-phosphate + NADPH + H+ (R03313, EC 1.2.1.41). Catalysed by glutamate-5-semialdehyde dehydrogenase: proA (R70723_21100).
3. L-Glutamate 5-semialdehyde <=> (S)-1-Pyrroline-5-carboxylate. L-Glutamate 5-semialdehyde <=> (S)-1-Pyrroline-5-carboxylate + H2O (R03314). Non-enzymatic.
4. (S)-1-Pyrroline-5-carboxylate <=> L-Proline. L-Proline + NADP+ <=> (S)-1-Pyrroline-5-carboxylate + NADPH + H+ (R01251, EC 1.5.1.2). Catalysed by pyrroline-5-carboxylate reductase: R70723_20140, R70723_21105.

Further reactions
- L-Arginine => Agmatine. L-Arginine <=> Agmatine + CO2 (R00566, EC 4.1.1.19). Catalysed by arginine decarboxylase: R70723_13350.
- N4-Acetylaminobutanal => 4-Acetamidobutanoate. N4-Acetylaminobutanal + NAD+ + H2O <=> 4-Acetamidobutanoate + NADH + H+ (R05050, EC 1.2.1.3). Catalysed by aldehyde dehydrogenase (NAD+): R70723_31345.
- (S)-1-Pyrroline-5-carboxylate <=> L-Proline. L-Proline + NAD+ <=> (S)-1-Pyrroline-5-carboxylate + NADH + H+ (R01248, EC 1.5.1.2). Catalysed by pyrroline-5-carboxylate reductase: R70723_20140, R70723_21105.
- 4-Guanidinobutanamide => 4-Guanidinobutanoate. 4-Guanidinobutanamide + H2O <=> 4-Guanidinobutanoate + Ammonia (R03180, EC 3.5.1.4). Catalysed by amidase: R70723_04120, R70723_06945, R70723_07540, R70723_14185.
- Agmatine => N-Carbamoylputrescine. Agmatine + H2O <=> N-Carbamoylputrescine + Ammonia (R01416, EC 3.5.3.12). Catalysed by agmatine deiminase: R70723_01550.
- N-Carbamoylputrescine => Putrescine. N-Carbamoylputrescine + H2O <=> Putrescine + CO2 + Ammonia (R01152, EC 3.5.1.53). Catalysed by N-carbamoylputrescine amidase: R70723_01555.
- 4-Aminobutyraldehyde => 4-Aminobutanoate. 4-Aminobutyraldehyde + NADP+ + H2O <=> 4-Aminobutanoate + NADPH + H+ (R01986, EC 1.2.1.3). Catalysed by aldehyde dehydrogenase (NAD+): R70723_31345.
- 4-Aminobutyraldehyde => 4-Aminobutanoate. 4-Aminobutyraldehyde + NAD+ + H2O <=> 4-Aminobutanoate + NADH + H+ (R02549, EC 1.2.1.3). Catalysed by aldehyde dehydrogenase (NAD+): R70723_31345.
- Putrescine => N-Acetylputrescine. Acetyl-CoA + Putrescine <=> CoA + N-Acetylputrescine (R01154, EC 2.3.1.57). Catalysed by diamine N-acetyltransferase: R70723_15285.
- Agmatine => N1-[(S)-3-amino-3-carboxypropyl]agmatine. N1-[(S)-3-amino-3-carboxypropyl]agmatine + NADP+ + H2O <=> Agmatine + L-Aspartate 4-semialdehyde + NADPH + H+ (R13291, EC 1.5.1.55). Catalysed by carboxyaminopropylagmatine dehydrogenase: R70723_11040.
- N1-[(S)-3-amino-3-carboxypropyl]agmatine => N1-(3-Aminopropyl)agmatine. N1-[(S)-3-amino-3-carboxypropyl]agmatine <=> N1-(3-Aminopropyl)agmatine + CO2 (R13284, EC 4.1.1.127). Catalysed by carboxyaminopropylagmatine decarboxylase: R70723_11045.
- L-1-Pyrroline-3-hydroxy-5-carboxylate => Hydroxyproline. Hydroxyproline + NAD+ <=> L-1-Pyrroline-3-hydroxy-5-carboxylate + NADH + H+ (R03291, EC 1.5.1.2). Catalysed by pyrroline-5-carboxylate reductase: R70723_20140, R70723_21105.
- L-1-Pyrroline-3-hydroxy-5-carboxylate => Hydroxyproline. Hydroxyproline + NADP+ <=> L-1-Pyrroline-3-hydroxy-5-carboxylate + NADPH + H+ (R03293, EC 1.5.1.2). Catalysed by pyrroline-5-carboxylate reductase: R70723_20140, R70723_21105.
- Peptide => L-Proline. Peptide + H2O <=> L-Proline + Peptide (R00135, EC 3.4.11.5). Catalysed by proline iminopeptidase: R70723_31960.

Modules complete in this genome
- Proline biosynthesis, glutamate => proline (M00015)
